F_nucleatum_subsp_vincentii (behzadk/ParaGEM): Folate Metabolism
Organism: an organism or community that the file does not name
10 reactions and 7 genes.
The model file names no subsystems; reactions are grouped by the subsystem or pathway that their identifiers have in BiGG, VMH, KEGG or MetaCyc, so a group may be only a fragment of its pathway.

reaction | equation | compartment | EC | gene rule | PMID
Folate reductase | NADPH + Folate => 7,8-Dihydrofolate + NADP+ | cytosol | 1.5.1.3 | EAA24218_1 | -
Formimidoyltransferase cyclodeaminase reversible | 2 H+ + 5forthf c => 5,10-Methenyltetrahydrofolate + Ammonium | cytosol | 4.3.1.4 | - | -
Methenyltetrahydrofolate cyclohydrolase | H2O + 5,10-Methenyltetrahydrofolate <=> 10-Formyltetrahydrofolate + H+ | cytosol | 3.5.4.9 | EAA23265_1 or EAA24941_1 | -
Methylenetetrahydrofolate dehydrogenase (NADP) | 5,10-Methylenetetrahydrofolate + NADP+ <=> 5,10-Methenyltetrahydrofolate + NADPH | cytosol | 1.5.1.5 | EAA24941_1 | -
Glycolaldehyde dehydrogenase | Glycolaldehyde + H2O + NAD+ => Glycolate + 2 H+ + NADH | cytosol | 1.2.1.21 | - | -
Formimidoyltransferase cyclodeaminase | L-Glutamate + 5forthf c <=> H+ + 5,6,7,8-Tetrahydrofolate + N-Formimidoyl-L-glutamate | cytosol | 4.3.1.4 | EAA23294_1 | -
Formate-tetrahydrofolate ligase | ATP + Formate + 5,6,7,8-Tetrahydrofolate => 10-Formyltetrahydrofolate + ADP + Phosphate | cytosol | 6.3.4.3 | EAA24549_1 | -
2-amino-4-hydroxy-6-hydroxymethyldihydropteridine diphosphokinase | ATP + 2 Amino 4 hydroxy 6 hydroxymethyl 7 8 dihydropteridine => AMP + H+ + 2 Amino 4 hydroxy 6 hydroxymethyl 7 8 dihydropteridine diphosphate C7H8N5O8P2 | cytosol | - | EAA23710_1 | -
Dihydropteroate synthase | 4-Aminobenzoate + 2 Amino 4 hydroxy 6 hydroxymethyl 7 8 dihydropteridine diphosphate C7H8N5O8P2 => Dihydropteroate + Diphosphate | cytosol | 2.5.1.15 | EAA23711_1 | -
5,10-methylenetetrahydrofolate reductase (NADH) | H+ + 5,10-Methylenetetrahydrofolate + NADH => 5-Methyltetrahydrofolate + NAD+ | cytosol | 1.5.1.20 | - | -

Genes: EAA23711_1, EAA24218_1, EAA24549_1, EAA23294_1, EAA23710_1, EAA23265_1, EAA24941_1